A KEGG organism pathway
Organism: Anabaena sp. YBS01 (Prokaryotes > Bacteria > Cyanobacteriota > Anabaena)
Genes are placed on KEGG's reference pathway by orthology. The organism may not use every step.
Only part of this genome's gene assignments is listed here.

## Genes
- dnaK (EH233_02775): molecular chaperone DnaK [K04043]
- dnaK (EH233_06085): molecular chaperone DnaK [K04043]
- dnaK (EH233_09300): molecular chaperone DnaK [K04043]
- EH233_17730: Hsp70 family protein [K04043]
- dnaK (EH233_19465): molecular chaperone DnaK [K04043]
- groL (EH233_09280): chaperonin GroEL [K04077; EC 5.6.1.7]
- groL (EH233_11090): chaperonin GroEL [K04077; EC 5.6.1.7]
- groL (EH233_28125): chaperonin GroEL [K04077; EC 5.6.1.7]
- htpG (EH233_22800): molecular chaperone HtpG [K04079]

This pathway is Integrated stress response (ISR) signaling pathway - Anabaena sp. YBS01.
KEGG pathway ann04156
Class: Cellular Processes > Cell growth and death
